A KEGG organism pathway
Organism: Granulicella sp. 5B5 (Prokaryotes > Bacteria > Acidobacteriota > Granulicella)
Derived from the reference map by orthology, which does not show that the pathway is active here.

Reaction sequence 1 (genes listed for only part of it)
Step 1: L-Aspartate => 4-Phospho-L-aspartate. ATP + L-Aspartate <=> ADP + 4-Phospho-L-aspartate (R00480, EC 2.7.2.4). Catalysed by aspartate kinase: lysC (GOB94_03860).
Step 2: 4-Phospho-L-aspartate => L-Aspartate 4-semialdehyde. L-Aspartate 4-semialdehyde + Orthophosphate + NADP+ <=> 4-Phospho-L-aspartate + NADPH + H+ (R02291, EC 1.2.1.11). Catalysed by aspartate-semialdehyde dehydrogenase: asd (GOB94_03855).
Step 3: L-Aspartate 4-semialdehyde <=> L-Homoserine. L-Homoserine + NAD+ <=> L-Aspartate 4-semialdehyde + NADH + H+ (R01773, EC 1.1.1.3). Catalysed by homoserine dehydrogenase: GOB94_05350. Alternatively: L-Homoserine + NADP+ <=> L-Aspartate 4-semialdehyde + NADPH + H+ (R01775, EC 1.1.1.3). Catalysed by homoserine dehydrogenase: GOB94_05350.
Step 4: L-Homoserine <=> O-Succinyl-L-homoserine. Succinyl-CoA + L-Homoserine <=> CoA + O-Succinyl-L-homoserine (R01777, EC 2.3.1.46). Catalysed by homoserine O-acetyltransferase/O-succinyltransferase: GOB94_16360.
Step 5: O-Succinyl-L-homoserine => L-Cystathionine. Reaction R03260. No gene is listed for this step.
Step 6: From the product of step 3: L-Homoserine => O-Phospho-L-homoserine. Reaction R01771. No gene is listed for this step.
Step 7: O-Phospho-L-homoserine => L-Cystathionine. Reaction R13363. No gene is listed for this step.
Step 8: L-Cystathionine => L-Homocysteine. L-Cystathionine + H2O <=> L-Homocysteine + Ammonia + Pyruvate (R01286, EC 4.4.1.13). Catalysed by cysteine-S-conjugate beta-lyase: GOB94_03580.
Step 9: L-Homocysteine => L-Methionine. 5-Methyltetrahydrofolate + L-Homocysteine <=> Tetrahydrofolate + L-Methionine (R00946, EC 2.1.1.13). Catalysed by 5-methyltetrahydrofolate--homocysteine methyltransferase: metH (GOB94_02410); methionine synthase / methylenetetrahydrofolate reductase (NADH): GOB94_03100.

Reaction sequence 2 (genes listed for only part of it)
Step 1: L-Methionine => S-Adenosyl-L-methionine. Orthophosphate + Diphosphate + S-Adenosyl-L-methionine <=> ATP + L-Methionine + H2O (R00177, EC 2.5.1.6). Catalysed by S-adenosylmethionine synthetase: GOB94_06910.
Step 2: S-Adenosyl-L-methionine => S-Adenosyl-L-homocysteine. Reaction R04858. No gene is listed for this step.
Step 3: S-Adenosyl-L-homocysteine => L-Homocysteine. S-Adenosyl-L-homocysteine + H2O <=> Adenosine + L-Homocysteine (R00192, EC 3.13.2.1). Catalysed by adenosylhomocysteinase: GOB94_10625.
Step 4: L-Serine + L-Homocysteine => L-Cystathionine. Reaction R01290. No gene is listed for this step.

Further reactions
  5'-Methylthioadenosine => S-Methyl-5-thio-D-ribose 1-phosphate. 5'-Methylthioadenosine + Orthophosphate <=> Adenine + S-Methyl-5-thio-D-ribose 1-phosphate (R01402, EC 2.4.2.28). Catalysed by 5'-methylthioadenosine phosphorylase: mtnP (GOB94_02345).
  S-Methyl-5-thio-D-ribose 1-phosphate <=> S-Methyl-5-thio-D-ribulose 1-phosphate (R04420, EC 5.3.1.23). Catalysed by methylthioribose-1-phosphate isomerase: mtnA (GOB94_03040).
  L-Cystathionine <=> L-Cysteine. L-Cystathionine + H2O <=> L-Cysteine + Ammonia + 2-Oxobutanoate (R01001, EC 4.4.1.1). Catalysed by cystathionine gamma-lyase / homocysteine desulfhydrase: GOB94_03575.
  L-Homoserine => O-Acetyl-L-homoserine. Acetyl-CoA + L-Homoserine <=> CoA + O-Acetyl-L-homoserine (R01776, EC 2.3.1.31). Catalysed by homoserine O-acetyltransferase/O-succinyltransferase: GOB94_16360.
  2-Oxobutanoate <=> (S)-2-Aminobutanoate. (S)-2-Aminobutanoate + 2-Oxoglutarate <=> 2-Oxobutanoate + L-Glutamate (R10991, EC 2.6.1.42). Catalysed by branched-chain amino acid aminotransferase: GOB94_11120.
  L-Cysteine <=> Pyruvate. L-Cysteine + H2O <=> Hydrogen sulfide + Pyruvate + Ammonia (R00782, EC 4.4.1.1, 4.4.1.13). Catalysed by cysteine-S-conjugate beta-lyase: GOB94_03580; cystathionine gamma-lyase / homocysteine desulfhydrase: GOB94_03575.
  3-Sulfino-L-alanine => 3-Sulfinylpyruvate. 3-Sulfino-L-alanine + 2-Oxoglutarate <=> 3-Sulfinylpyruvate + L-Glutamate (R02619, EC 2.6.1.1). Catalysed by aspartate aminotransferase: GOB94_02505.
  L-Cysteine <=> Mercaptopyruvate. L-Cysteine + 2-Oxoglutarate <=> Mercaptopyruvate + Glutamate (R00896, EC 2.6.1.1). Catalysed by aspartate aminotransferase: GOB94_02505.
  L-Cysteate <=> 3-Sulfopyruvate. L-Cysteate + 2-Oxoglutarate <=> 3-Sulfopyruvate + L-Glutamate (R02433, EC 2.6.1.1). Catalysed by aspartate aminotransferase: GOB94_02505.
  L-Cysteine <=> D-Cysteine (R00903, EC 5.1.1.10). Catalysed by amino-acid racemase: GOB94_05970.
  L-Cystine => Thiocysteine. L-Cystine + H2O <=> Pyruvate + Ammonia + Thiocysteine (R02408, EC 4.4.1.1, 4.4.1.13). Catalysed by cysteine-S-conjugate beta-lyase: GOB94_03580; cystathionine gamma-lyase / homocysteine desulfhydrase: GOB94_03575.
  L-Serine => Dehydroalanine. L-Serine <=> Dehydroalanine + H2O (R00590, EC 4.3.1.17). Catalysed by L-serine dehydratase: GOB94_05870.
  3-Phosphonooxypyruvate <=> 3-Phospho-D-glycerate. 3-Phospho-D-glycerate + NAD+ <=> 3-Phosphonooxypyruvate + NADH + H+ (R01513, EC 1.1.1.95). Catalysed by D-3-phosphoglycerate dehydrogenase / 2-oxoglutarate reductase: GOB94_08070.
  O-Acetyl-L-serine => S-Sulfo-L-cysteine. O-Acetyl-L-serine + Thiosulfate <=> S-Sulfo-L-cysteine + Acetate (R03132, EC 2.5.1.144). Catalysed by S-sulfo-L-cysteine synthase (O-acetyl-L-serine-dependent): GOB94_05315.
  (2R)-3-Sulfolactate <=> 3-Sulfopyruvate. (2R)-3-Sulfolactate + NAD+ <=> 3-Sulfopyruvate + NADH + H+ (R07136, EC 1.1.1.37). Catalysed by malate dehydrogenase: mdh (GOB94_02855).

Compounds on the reference map, across all species
S-Adenosyl-L-methionine; S-Adenosyl-L-homocysteine; Pyruvate; L-Alanine; L-Aspartate; Glutathione; Sulfate; L-Serine; L-Methionine; Sulfite; L-Cysteine; 2-Oxobutanoate; L-Homocysteine; 5'-Methylthioadenosine; 3-Phospho-D-glycerate; L-Homoserine; Hydrogen sulfide; Methanethiol; L-Aspartate 4-semialdehyde; L-Cystine; L-Cysteate; 3-Sulfino-L-alanine; D-Cysteine; Mercaptopyruvate; O-Acetyl-L-serine; O-Phospho-L-serine; O-Acetyl-L-homoserine; O-Phospho-L-homoserine; O-Succinyl-L-homoserine; S-Adenosylmethioninamine; 4-Methylthio-2-oxobutanoic acid; 1-Aminocyclopropane-1-carboxylate; L-Homocystine; Thiocysteine; Dehydroalanine; L-Cystathionine; (S)-2-Aminobutanoate; L-Methionine S-oxide; 4-Phospho-L-aspartate; 5-Methylthio-D-ribose; N-Formylmethionine; 3-Phosphonooxypyruvate; S-Inosyl-L-homocysteine; S-Ribosyl-L-homocysteine; S-Methyl-5-thio-D-ribose 1-phosphate; S-Methyl-5-thio-D-ribulose 1-phosphate; Nicotianamine; Aminoacyl-L-methionine; S-Glutathionyl-L-cysteine; 3-Sulfinylpyruvate; 3-Sulfopyruvate; 3-Mercaptolactate; S-Sulfo-L-cysteine; Ethylene; 3-(Methylthio)propanoate; Sulfur dioxide; 1-Deoxy-D-xylulose 5-phosphate; HSO3-; (S)-3-Sulfolactate; (2R)-3-Sulfolactate; 1,2-Dihydroxy-5-(methylthio)pent-1-en-3-one; 2,3-Diketo-5-methylthiopentyl-1-phosphate; 2-Hydroxy-3-keto-5-methylthiopentenyl-1-phosphate; N-Acyl-L-homoserine lactone; 5'-S-Methyl-5'-thioinosine; gamma-L-Glutamyl-L-2-aminobutyrate; Ophthalmate; S-Methyl-1-thio-D-xylulose 5-phosphate

This pathway is Cysteine and methionine metabolism - Granulicella sp. 5B5.
KEGG pathway grb00270
Class: Metabolism > Amino acid metabolism

Cysteine and methionine are sulfur-containing amino acids. Cysteine is synthesized from serine through different pathways in different organism groups. In bacteria and plants, cysteine is converted from serine (via acetylserine) by transfer of hydrogen sulfide. In animals, methionine-derived homocysteine is used as sulfur source and its condensation product with serine (cystathionine) is converted to cysteine. Cysteine is metabolized to pyruvate in multiple routes. Methionine is an essential amino acid, which animals cannot synthesize. In bacteria and plants, methionine is synthesized from aspartate. S-Adenosylmethionine (SAM), synthesized from methionine and ATP, is a methyl group donor in many important transfer reactions including DNA methylation for regulation of gene expression. SAM may also be used to regenerate methionine in the methionine salvage pathway.

Related pathways
  Glycolysis / Gluconeogenesis; Alanine, aspartate and glutamate metabolism; Glycine, serine and threonine metabolism; Valine, leucine and isoleucine biosynthesis; Taurine and hypotaurine metabolism; Glutathione metabolism; Pyruvate metabolism; Propanoate metabolism; Pantothenate and CoA biosynthesis; Terpenoid backbone biosynthesis; Sulfur metabolism
